SRR9275246.asm1 (Gibbons-Lab/2021_microbiome_course_data): Membrane Lipid Metabolism
Organism: an organism or community that the file does not name
5 reactions and 3 genes.
The model file names no subsystems; reactions are grouped by the subsystem or pathway that their identifiers have in BiGG, VMH, KEGG or MetaCyc, so a group may be only a fragment of its pathway.

1. Acetyl-CoA C-acyltransferase (hexanoyl-CoA) (r) (ACACT3r), EC 2.3.1.9
   Acetyl-CoA + Hexanoyl-CoA (n-C6:0CoA) <=> 3-Oxooctanoyl-CoA + CoA  (cytosol)

2. Acetyl-CoA carboxylase (ACCOAC), EC 6.4.1.2
   Acetyl-CoA + ATP + Bicarbonate => ADP + H+ + Malonyl CoA + Phosphate  (cytosol)
   Genes: k141_19_146 or k141_19_147 or (k141_19_146 and k141_19_147)

3. Malonyl-CoA-ACP transacylase (MCOATA), EC 2.3.1.-, 2.3.1.0, 2.3.1.39, 2.3.1.85, 2.3.1.86
   Acyl carrier protein + Malonyl CoA <=> CoA + Malonyl-[acyl-carrier protein]  (cytosol)
   Genes: k141_19_145

4. Acyl-CoA dehydrogenase (tetradecanoyl-CoA) (ACOAD6f), EC 1.3.3.6, 1.3.8.7, 1.3.8.8, 1.3.8.9, 1.3.99.-, 1.3.99.3
   FAD + Tetradecanoyl-CoA (n-C14:0CoA) <=> FADH2 + Trans-Tetradec-2-enoyl-CoA  (cytosol)

5. 3-cis-2-trans-enoyl-CoA isomerase (CTECOAI6), EC 5.3.3.8
   Tetradecenoyl-CoA (n-C14:1CoA) <=> Trans-Tetradec-2-enoyl-CoA  (cytosol)